gapfilled_cpd00087_c0 (C-CoMP-STC/GEM-mit1002): Fatty Acid Degradation
Organism: an organism or community that the file does not name
12 reactions and 17 genes.
The model file names no subsystems; reactions are grouped by the subsystem or pathway that their identifiers have in BiGG, VMH, KEGG or MetaCyc, so a group may be only a fragment of its pathway.

- FAD + H+ + Octanoyl-CoA ⇌ FADH2 + (2E)-Octenoyl-CoA in the cytosol. Octanoyl-CoA:oxygen 2-oxidoreductase (EC 1.3.3.6, 1.3.99.-, 1.3.99.13), encoded by 2137 or 2784 or 1683 or 2233 or 2818 or 81.
- NAD + (S)-3-Hydroxybutyryl-CoA ⇌ NADH + H+ + Acetoacetyl-CoA in the cytosol. (S)-3-Hydroxybutanoyl-CoA:NAD+ oxidoreductase (EC 1.1.1.211, 1.1.1.35), encoded by 1681 or 1248 or 555 or 1273 or 555 or 2174 or 1681 or 1248 or 2481.
- 2 Acetyl-CoA ⇌ CoA + Acetoacetyl-CoA in the cytosol. Acetyl-CoA:acetyl-CoA C-acetyltransferase (EC 2.3.1.9), encoded by 1607 or 1682 or 554 or 1247 or 1682.
- FAD + H+ + Lauroyl-CoA ⇌ FADH2 + (2E)-Dodecenoyl-CoA in the cytosol. Lauroyl-CoA:(acceptor) 2,3-oxidoreductase (EC 1.3.3.6, 1.3.99.-, 1.3.99.13), encoded by 2784 or 1683 or 2233 or 2818 or 81.
- FAD + H+ + Decanoyl-CoA ⇌ FADH2 + (2E)-Decenoyl-CoA in the cytosol. Decanoyl-CoA:(acceptor) 2,3-oxidoreductase (EC 1.3.3.6, 1.3.99.-, 1.3.99.13), encoded by 2137 or 2784 or 1683 or 2233 or 2818 or 81.
- FAD + H+ + Glutaryl-CoA → CO2 + Crotonyl-CoA + FADH2 in the cytosol. Glutaryl-CoA:(acceptor) 2,3-oxidoreductase (decarboxylating) (EC 1.3.99.7), encoded by 2784 or 1683 or 2233 or 2818 or 81.
- Crotonyl-CoA + FADH2 → FAD + H+ + Butyryl-CoA in the cytosol. Butanoyl-CoA:oxygen 2-oxidoreductase (EC 1.3.3.6, 1.3.8.1, 1.3.99.-), encoded by 2784 or 1683 or 2233 or 2818 or 81 or 702.
- (S)-3-Hydroxybutyryl-CoA ⇌ H2O + Crotonyl-CoA in the cytosol. (S)-3-Hydroxybutanoyl-CoA hydro-lyase (EC 4.2.1.-, 4.2.1.17, 4.2.1.55), encoded by 1273 or 555 or 2174 or 1681 or 1248 or 2481.
- FAD + H+ + Myristoyl-CoA ⇌ FADH2 + (2E)-Tetradecenoyl-CoA in the cytosol. Tetradecanoyl-CoA:(acceptor) 2,3-oxidoreductase (EC 1.3.3.6, 1.3.99.-, 1.3.99.13), encoded by 2137 or 2784 or 1683 or 2233 or 2818 or 81.
- (S)-3-Hydroxybutyryl-CoA ⇌ (R)-3-Hydroxybutanoyl-CoA in the cytosol. (S)-3-Hydroxybutanoyl-CoA 3-epimerase (EC 5.1.2.3), encoded by 1681 or 1248 or 555.
- FAD + H+ + Palmitoyl-CoA ⇌ FADH2 + (2E)-Hexadecenoyl-CoA in the cytosol. Palmitoyl-CoA:oxygen 2-oxidoreductase (EC 1.3.3.6, 1.3.8.9, 1.3.99.-), encoded by 2137 or 2784 or 1683 or 2233 or 2818 or 81.
- FAD + H+ + Hexanoyl-CoA ⇌ FADH2 + (2E)-Hexenoyl-CoA in the cytosol. Hexanoyl-CoA:(acceptor) 2,3-oxidoreductase (EC 1.3.3.6, 1.3.8.1, 1.3.99.-), encoded by 2137 or 2784 or 1683 or 2233 or 2818 or 81 or 702.